Organism: Saccharomyces cerevisiae S288C
Source: YMDB

## Reactions of these enzymes among the pathway's metabolites
1. PA(10:0/12:0) + Hydrogen Ion + Cytidine triphosphate => Pyrophosphate + CDP-DG(10:0/12:0); enzyme: Phosphatidate cytidylyltransferase (CDS1), Phosphatidate cytidylyltransferase, mitochondrial (TAM41)
2. CDP-DG(10:0/12:0) + Glycerol 3-phosphate => PGP(16:0/16:0) + Hydrogen Ion + Cytidine monophosphate; enzyme: CDP-diacylglycerol--glycerol-3-phosphate 3-phosphatidyltransferase (PGS1)
3. PGP(16:0/16:0) + water => phosphate + PG(16:0/16:0); enzyme: Phosphatidylglycerophosphatase GEP4, mitochondrial (GEP4)
4. PG(16:0/16:0) + CDP-DG(15:1(11Z)/23:1(9Z)) => Cytidine monophosphate + Hydrogen Ion + CL(10:0/12:0/15:1(11Z)/23:1(9Z)); enzyme: Cardiolipin synthase (CRD1)
5. CL(10:0/12:0/15:1(11Z)/23:1(9Z)) => 1-MLCL(0:0/16:0/16:0/16:0); enzyme: Cld1p (N1P9W4)
6. 2-MLCL(16:0/16:0/16:0/0:0) => CL(10:0/12:0/15:1(11Z)/23:1(9Z)); enzyme: Taz1p (N1NWI7)

## Proteins
Probable 1-acyl-sn-glycerol-3-phosphate acyltransferase (SLC1, YDL052C, P33333); Glycerol-3-phosphate O-acyltransferase 1 (GPT1, YBL011W, P32784); Glycerol-3-phosphate O-acyltransferase 2 (GPT2, YKR067W, P36148); Lysophospholipid acyltransferase (ALE1, YOR175C, Q08548); CDP-diacylglycerol--glycerol-3-phosphate 3-phosphatidyltransferase (PGS1, YCL004W, P25578); Phosphatidate cytidylyltransferase (CDS1, YBR029C, P38221); Cardiolipin synthase (CRD1, YDL142C, Q07560); Lipase 5 (TGL5, YOR081C, Q12043); Lipase 4 (TGL4, YKR089C, P36165); Phosphatidylglycerophosphatase GEP4, mitochondrial (GEP4, YHR100C, P38812); Taz1p (N1NWI7); Cld1p (N1P9W4); Mitochondrial distribution and morphology protein 35 (MDM35, YKL053C-A, O60200); Mitochondrial distribution and morphology protein 10 (MDM10, YAL010C, P18409); Maintenance of mitochondrial morphology protein 1 (MMM1, YLL006W, P41800); Mitochondrial distribution and morphology protein 34 (MDM34, YGL219C, P53083); Phosphatidate cytidylyltransferase, mitochondrial (TAM41, YGR046W, P53230); Protein UPS1, mitochondrial (UPS1, YLR193C, Q05776); Lysophosphatidic acid:oleoyl-CoA acyltransferase 1 (LOA1, YPR139C, Q06508); Mitochondrial distribution and morphology protein 12 (MDM12, YOL009C, Q92328)

## Metabolites
Coenzyme A; Glycerol 3-phosphate; Pyrophosphate; LPA(16:0/0:0); Cytidine triphosphate; Palmityl-CoA; Dihydroxyacetone phosphate; Cytidine monophosphate; NADPH; NADP; hexadec-2-enoyl-CoA; palmitoyl-CoA; hydron; water; phosphate; PA(16:0/16:1(9Z)); CL(10:0/12:0/15:1(11Z)/23:1(9Z)); 1-MLCL(0:0/16:0/16:0/16:0); 2-MLCL(16:0/16:0/16:0/0:0); CDP-DG(10:0/12:0); CDP-DG(15:1(11Z)/23:1(9Z)); PA(10:0/12:0); PGP(16:0/16:0); PG(16:0/16:0); Glycerone phosphate

Pathway: Cardiolipin Biosynthesis CL(10:0/12:0/15:1(11Z)/23:1(9Z)) (PW003790)